R_bromii_L263 (cumbof/muODE): indole-3-acetate biosynthesis III (bacteria)
Organism: an organism or community that the file does not name
8 reactions and 1 gene.

1. Acetamide amidohydrolase (rxn00231_c0), EC 3.5.1.4
   H2O + Acetamide => NH3 + Acetate  (cytosol)
   Genes: NZ_DS480318_1_139

2. 2-phenylacetamide amidohydrolase (rxn01843_c0), EC 3.5.1.4
   H2O + H+ + 2-Phenylacetamide => NH3 + PACT  (cytosol)
   Genes: NZ_DS480318_1_139

3. Indole-3-acetamide amidohydrolase (rxn02222_c0), EC 3.5.1.4
   H2O + Indole-3-acetamide => NH3 + Indoleacetate  (cytosol)
   Genes: NZ_DS480318_1_139

4. 4-Guanidinobutanamide amidohydrolase (rxn02275_c0), EC 3.5.1.4
   H2O + 4-Guanidinobutanamide => NH3 + 4-Guanidinobutanoate  (cytosol)
   Genes: NZ_DS480318_1_139

5. AMID5 (rxn03839_c0), EC 3.5.1.4
   H2O + Acrylamide => NH3 + Acrylate  (cytosol)
   Genes: NZ_DS480318_1_139

6. Acylamide aminohydrolase (rxn03869_c0), EC 3.5.1.4
   H2O + Benzamide => NH3 + Benzoate  (cytosol)
   Genes: NZ_DS480318_1_139

7. Monocarboxylic acid amide amidohydrolase (rxn06522_c0), EC 3.5.1.4
   H2O + Monocarboxylic acid amide => NH3 + Carboxylic acid  (cytosol)
   Genes: NZ_DS480318_1_139

8. Nicotinamidase (rxn38279_c0), EC 3.5.1.4
   H2O + Nicotinamide => NH3 + Niacin  (cytosol)
   Genes: NZ_DS480318_1_139